400673.7 (emmamglass/PATHGENN): Pentose phosphate pathway
Organism: Legionella pneumophila str. Corby
17 reactions and 20 genes.
The model file names no subsystems; reactions are grouped by the subsystem or pathway that their identifiers have in BiGG, VMH, KEGG or MetaCyc, so a group may be only a fragment of its pathway.
The model names genes by KEGG entries, such as lpc:LPC_2923. These are probably homologs, not this organism's own genes.

1. 2-Dehydro-3-Deoxy-D-Gluconate-6-Phosphate D-Glyceraldehyde-3-Phosphate-Lyase, EC 4.1.2.-, 4.1.2.14
   2-Keto-3-deoxy-6-phosphogluconate ⇌ Glyceraldehyde3-phosphate + Pyruvate  (cytosol)
   Genes: lpc:LPC_2923 or lph:LPV_1076

2. 2-Deoxy-D-Ribose-5-Phosphate Acetaldehyde-Lyase (D-Glyceraldehyde-3-Phosphate-Forming), EC 4.1.2.4
   deoxyribose-5-phosphate ⇌ Acetaldehyde + Glyceraldehyde3-phosphate  (cytosol)
   Genes: tid:Thein_0176 or lpc:LPC_0849

3. Transketolase, EC 2.2.1.1
   D-Xylulose5-phosphate + alpha-D-Ribose 5-phosphate ⇌ Glyceraldehyde3-phosphate + Sedoheptulose7-phosphate  (cytosol)
   Genes: lpc:LPC_0160

4. D-Fructose 6-phosphate:D-glyceraldehyde-3-phosphate glycolaldehyde transferase, EC 2.2.1.1
   D-Xylulose5-phosphate + D-Erythrose4-phosphate ⇌ Glyceraldehyde3-phosphate + 6-O-phosphonato-beta-D-fructofuranose  (cytosol)
   Genes: lpc:LPC_0160

5. Gluconokinase, EC 2.7.1.12
   GLCN + ATP ⇌ ADP + H+ + 6-Phospho-D-gluconate  (cytosol)
   Genes: roo:G5S37_15135

6. 6-Phosphogluconolactonase, EC 3.1.1.31
   6-phospho-D-glucono-1-5-lactone + H2O ⇌ 6-Phospho-D-gluconate + H+  (cytosol)
   Genes: lpc:LPC_2926

7. 6-Phospho-D-gluconate hydro-lyase(2-dehydro-3-deoxy-6-phospho-D-gluconate-forming), EC 4.2.1.12
   6-Phospho-D-gluconate → 2-Dehydro-3-deoxy-D-galactonate 6-phosphate + H2O  (cytosol)
   Genes: lpc:LPC_2925

8. Phosphogluconate Dehydrogenase (Decarboxylating), EC 1.1.1.351, 1.1.1.44
   NADP + 6-Phospho-D-gluconate ⇌ NADPH + CO2 + D-Ribulose5-phosphate  (cytosol)
   Genes: snu:SPNA45_01674

9. 5-phosphoribose isomerase, EC 5.3.1.6
   ribose-5-phosphate ⇌ D-Ribulose5-phosphate  (cytosol)
   Genes: lph:LPV_0109

10. Erythrose-4-Phosphate Epimerase, EC 5.1.3.1
   D-Ribulose5-phosphate ⇌ D-Xylulose5-phosphate  (cytosol)
   Genes: lpu:LPE509_02549

11. D-glucose:ubiquinone oxidoreductase, EC 1.1.5.2
   Q + ALPHA-D-GLUCOSE ⇌ Gluconolactone + QH2  (cytosol)
   Genes: aalg:AREALGSMS7_01598

12. beta-D-Glucose:NADP+ 1-oxoreductase, EC 1.1.1.119, 1.1.1.47
   NADP + beta-D-Glucose ⇌ NADPH + H+ + Gluconolactone  (cytosol)
   Genes: bam:Bamb_6448 or pmib:BB2000_1576

13. beta-D-Glucose:NAD+ 1-oxoreductase, EC 1.1.1.118, 1.1.1.47
   NAD + beta-D-Glucose ⇌ NADH + H+ + Gluconolactone  (cytosol)
   Genes: bam:Bamb_6448 or pmib:BB2000_1576

14. Phosphoglucomutase, EC 5.4.2.2, 5.4.2.7
   Ribose 1-phosphate ⇌ alpha-D-Ribose 5-phosphate  (cytosol)
   Genes: lpu:LPE509_02578 or lpc:LPC_1992 or salx:SALLE_v1c03860

15. 2-Deoxy-D-ribose 1-phosphate 1,5-phosphomutase, EC 5.4.2.7
   deoxyribose-1-phosphate ⇌ deoxyribose-5-phosphate  (cytosol)
   Genes: lpu:LPE509_02578

16. 6-phosphoglucose dehydrogenase, EC 1.1.1.49
   NADP + beta-D-Glucose 6-phosphate ⇌ NADPH + H+ + 6-phospho-D-glucono-1-5-lactone  (cytosol)
   Genes: lpc:LPC_2927

17. 5-phosphoribose pyrophosphorylase, EC 2.7.6.1
   ATP + ribose-5-phosphate ⇌ AMP + H+ + PRPP  (cytosol)
   Genes: lpn:lpg0543 or lpc:LPC_2256

Genes: lpc:LPC_2923, lph:LPV_1076, lpc:LPC_2926, roo:G5S37_15135, lpc:LPC_2925, tid:Thein_0176, lpc:LPC_0849, lph:LPV_0109, aalg:AREALGSMS7_01598, lpu:LPE509_02578, lpc:LPC_1992, salx:SALLE_v1c03860, bam:Bamb_6448, pmib:BB2000_1576, lpc:LPC_2927, lpc:LPC_0160, lpn:lpg0543, lpc:LPC_2256, lpu:LPE509_02549, snu:SPNA45_01674